SRR9206141.asm1 (Gibbons-Lab/2021_microbiome_course_data): Thiamine metabolism
Organism: an organism or community that the file does not name
3 reactions and 2 genes.
The model file names no subsystems; reactions are grouped by the subsystem or pathway that their identifiers have in BiGG, VMH, KEGG or MetaCyc, so a group may be only a fragment of its pathway.

reaction | equation | compartment | EC | gene rule | PMID
AHMMPS: 4 amino 5 hydroxymethyl 2 methylpyrimidine synthetase | 5-amino-1-(5-phospho-D-ribosyl)imidazole + 2 H+ → 4-Amino-5-hydroxymethyl-2-methylpyrimidine + Glycolaldehyde + Phosphate | cytosol | - | k141_102_11 | -
THZSN_1: Thiazole synthesis from xylulose | L-Cysteine + 1-deoxy-D-xylulose + Oxidized ferredoxin + L-Tyrosine → 4-Hydroxy-benzyl alcohol + 4-Methyl-5-(2-hydroxyethyl)-thiazole + CO2 + Reduced ferredoxin + H2O + 2 H+ + Ammonium + Pyruvate | cytosol | - | k141_102_10 | -
TMN: Thiaminase | H2O + Thiamin → 4-Amino-5-hydroxymethyl-2-methylpyrimidine + 4-Methyl-5-(2-hydroxyethyl)-thiazole + H+ | cytosol | 3.5.99.2 | - | -